*Sphingolipid Metabolism in Leishmania major strain Friedlin
Subsystem of iAC560modified (desmondlun/MOST), a genome-scale metabolic model of Leishmania major strain Friedlin. It holds 17 reactions and 13 genes.

reaction | equation | compartment | EC | gene rule | PMID
SBPP1r: sphingoid base-phosphate phosphatase (sphinganine 1-phosphatase) | H2O + Sphinganine 1 phosphate → Phosphate + Sphinganine | endoplasmic_Reticulum | 4.1.2.27 | LmjF32.2290 | -
DSATer: dihydrosphingosine N-acyltransferase | Acyl CoA + Sphinganine → CoA + Dihydroceramide + H | endoplasmic_Reticulum | 2.3.1.24 | LmjF31.1780 | -
CERMAH2: N-Acylsphingosine amidohydrolase | Dihydroceramide + H2O → Fatty Acid + Sphinganine | endoplasmic_Reticulum | 3.5.1.23 | - | -
DHCRD1: dihydroceramide desaturase | Dihydroceramide + NADP+ → Ceramide + H + Nicotinamide adenine dinucleotide phosphate reduced | endoplasmic_Reticulum | - | LmjF26.1670 or LmjF26.1680 or LmjF26.1690 or LmjF26.1700 | -
CERMAH1: N-Acylsphingosine amidohydrolase (ceramidase) | Ceramide + H2O → Fatty Acid + Sphingosine | endoplasmic_Reticulum | 3.5.1.23 | - | -
ASAT: Acyl-CoA:sphingosine N-acyltransferase | Acyl CoA + Sphingosine → Ceramide + CoA + H | endoplasmic_Reticulum | 2.3.1.24 | LmjF31.1780 | -
IPCS_LM: IPC Synthase | Ceramide + H + 0.01 phosphatidyl 1D myo inositol L major → 0.01 1 2 Diacylglycerol L major + Inositol phosphorylceramide | endoplasmic_Reticulum | - | LmjF35.4990 | -
MIPCS: Mannose inositol phosphorylceramide synthase | GDP D mannose + Inositol phosphorylceramide → GDP + H + mannose inositol phosphorylceramide | endoplasmic_Reticulum | - | - | -
MIP2CS_LM: mannose-(inositol-P)2-ceramide synthase | H + mannose inositol phosphorylceramide + 0.01 phosphatidyl 1D myo inositol L major → 0.01 1 2 Diacylglycerol L major + mannose inositol P 2 ceramide | endoplasmic_Reticulum | - | - | -
SPHK21r: Sphingosine kinase 2 | ATP + Sphingosine → ADP + Sphingosine 1 phosphate | endoplasmic_Reticulum | 2.7.1.91 | LmjF32.2290 | -
SGPL12r: sphingosine phosphate lyase | H2O + Sphingosine 1 phosphate → Ethanolamine phosphate + H + hexadecanoate n C160 | endoplasmic_Reticulum | 4.1.2.27 | LmjF30.2350 | -
DHCRD2: dihydroceramide desaturase | Dihydroceramide + FAD → Ceramide + FADH2 | endoplasmic_Reticulum | - | LmjF26.1670 or LmjF26.1680 or LmjF26.1690 or LmjF26.1700 | -
SBPP3: sphingoid base-phosphate phosphatase (sphingosine 1-phosphate) | H2O + Sphingosine 1 phosphate → H + Phosphate + Sphingosine | cytosol | 3.1.3.4 | LmjF18.0440 or LmjF19.1350 | -
SERPTr: serine C-palmitoyltransferase | H + Palmitoyl CoA n C160CoA + L Serine → 3 Dehydrosphinganine + CO2 + CoA | endoplasmic_Reticulum | 2.3.1.50 | LmjF34.3740 and LmjF35.0320 | -
3DSPHRr: 3-Dehydrosphinganine reductase | 3 Dehydrosphinganine + H + Nicotinamide adenine dinucleotide phosphate reduced → NADP+ + Sphinganine | endoplasmic_Reticulum | 1.1.1.102 | LmjF35.0330 | -
SLCBK1: sphingolipid long chain base kinase (sphinganine) | ATP + Sphinganine → ADP + H + Sphinganine 1 phosphate | cytosol | 4.1.2.27 | LmjF19.1350 or LmjF18.0440 | -
SPHPLr: sphinganine phosphate lyase | Sphinganine 1 phosphate → Ethanolamine phosphate + Hexadecanal | endoplasmic_Reticulum | 4.1.2.27 | LmjF30.2350 | -

Genes: LmjF35.0330, LmjF31.1780, LmjF26.1670, LmjF26.1680, LmjF26.1690, LmjF26.1700, LmjF35.4990, LmjF32.2290, LmjF18.0440, LmjF19.1350, LmjF34.3740, LmjF35.0320, LmjF30.2350